# Gluconeogenesis from L-Malic Acid (SMP0403214)

Organism: Bacillus subtilis subsp. spizizenii str. W23
Category: Metabolite Pathway / Metabolic
Propagated by homology from SMP0000839

## Description
Gluconeogenesis from L-malic acid starts from the introduction of L-malic acid into cytoplasm either through a C4 dicarboxylate / orotate:H+ symporter or a dicarboxylate transporter (succinic acid antiporter). L-malic acid is then metabolized through 3 possible ways: NAD driven malate dehydrogenase resulting in oxalacetic acid, NADP driven malate dehydrogenase B resulting pyruvic acid or malate dehydrogenase, NAD-requiring resulting in pyruvic acid. Oxalacetic acid is processed by phosphoenolpyruvate carboxykinase (ATP driven) while pyruvic acid is processed by phosphoenolpyruvate synthetase resulting in phosphoenolpyruvic acid. This compound is dehydrated by enolase resulting in an 2-phosphoglyceric acid which is then isomerized by 2,3-bisphosphoglycerate-independent phosphoglycerate mutase resulting in a 3-phosphoglyceric acid which is phosphorylated by an ATP driven phosphoglycerate kinase resulting in a glyceric acid 1,3-biphosphate. This compound undergoes an NADH driven glyceraldehyde 3-phosphate dehydrogenase reaction resulting in a D-Glyceraldehyde 3-phosphate which is first isomerized into dihydroxyacetone phosphate through an triosephosphate isomerase. D-glyceraldehyde 3-phosphate and Dihydroxyacetone phosphate react through a fructose biphosphate aldolase protein complex resulting in a fructose 1,6-biphosphate. Fructose 1,6-biphosphateis is metabolized by a fructose-1,6-bisphosphatase resulting in a Beta-D-fructofuranose 6-phosphate which is then isomerized into a Beta-D-glucose 6-phosphate through a glucose-6-phosphate isomerase.